A KEGG organism pathway
Organism: Moorella thermoacetica ATCC 39073 (Prokaryotes > Bacteria > Clostridia > Neomoorella)
Derived from the reference map by orthology, which does not show that the pathway is active here.

Reactions:
- 2-Hydroxy-2,4-pentadienoate => 4-Hydroxy-2-oxopentanoate. 2-Hydroxy-2,4-pentadienoate + H2O <=> 4-Hydroxy-2-oxopentanoate (R02601, EC 4.2.1.80). Catalysed by 2-keto-4-pentenoate hydratase: Moth_1777.
- 4-Hydroxy-2-oxopentanoate => Pyruvate + Acetaldehyde. Acetaldehyde + Pyruvate <=> 4-Hydroxy-2-oxopentanoate (R00750, EC 4.1.3.39). Catalysed by 4-hydroxy 2-oxovalerate aldolase: Moth_1775.
- Acetaldehyde => Acetyl-CoA. Acetaldehyde + CoA + NAD+ <=> Acetyl-CoA + NADH + H+ (R00228, EC 1.2.1.10). Catalysed by acetaldehyde dehydrogenase: Moth_1776.
- 2-Hydroxycyclohexane-1-carbonyl-CoA => 2-Oxocyclohexane-1-carbonyl-CoA. 2-Hydroxycyclohexane-1-carbonyl-CoA + NAD+ <=> 2-Oxocyclohexane-1-carbonyl-CoA + NADH + H+ (R05582, EC 1.1.1.-). Catalysed by 2-hydroxycyclohexanecarboxyl-CoA dehydrogenase: Moth_1258.
- Phenol => 4-Hydroxybenzoate. 4-Hydroxybenzoate <=> Phenol + CO2 (R01238, EC 4.1.1.61). Catalysed by vanillate/4-hydroxybenzoate decarboxylase subunit C: Moth_0381; flavin prenyltransferase: Moth_0094; vanillate/4-hydroxybenzoate decarboxylase subunit D: Moth_0382.

The pathway described above: Degradation of aromatic compounds - Moorella thermoacetica ATCC 39073
KEGG pathway mta01220
Class: Pathway map
